# Cardiolipin Biosynthesis CL(10:0/12:0/i-18:0/23:0) (SMP0176907, PW178599)

Organism: Homo sapiens
Category: Metabolic

## Summary
Cardiolipin (CL) is an important component of the inner mitochondrial membrane where it constitutes about 20% of the total lipid composition. It is essential for the optimal function of numerous enzymes that are involved in mitochondrial energy metabolism (Wikipedia). Cardiolipin biosynthesis occurs mainly in the mitochondria, but there also exists an alternative synthesis route for CDP-diacylglycerol that takes place in the endoplasmic reticulum. This second route may supplement this pathway. All membrane-localized enzymes are coloured dark green in the image. First, dihydroxyacetone phosphate (or glycerone phosphate) from glycolysis is used by the cytosolic enzyme glycerol-3-phosphate dehydrogenase [NAD(+)] to synthesize sn-glycerol 3-phosphate. Second, the mitochondrial outer membrane enzyme glycerol-3-phosphate acyltransferase esterifies an acyl-group to the sn-1 position of sn-glycerol 3-phosphate to form 1-acyl-sn-glycerol 3-phosphate (lysophosphatidic acid or LPA). Third, the enzyme 1-acyl-sn-glycerol-3-phosphate acyltransferase converts LPA into phosphatidic acid (PA or 1,2-diacyl-sn-glycerol 3-phosphate) by esterifying an acyl-group to the sn-2 position of the glycerol backbone. PA is then transferred to the inner mitochondrial membrane to continue cardiolipin synthesis. Fourth, magnesium-dependent phosphatidate cytidylyltransferase catalyzes the conversion of PA into CDP-diacylglycerol. Fifth, CDP-diacylglycerol--glycerol-3-phosphate 3-phosphatidyltransferase synthesizes phosphatidylglycerophosphate (PGP). Sixth, phosphatidylglycerophosphatase and protein-tyrosine phosphatase dephosphorylates PGP to form phosphatidylglycerol (PG). Last, cardiolipin synthase catalyzes the synthesis of cardiolipin by transferring a phosphatidyl group from a second CDP-diacylglycerol to PG. It requires a divalent metal cation cofactor.

## References
PMID 16678169, PMID 21173190, PMID 22409430, PMID 16460752, PMID 24549054, PMID 7772607, PMID 14702039, PMID 17974005